One subsystem of AGORA2 Escherichia coli 2785200, a genome-scale metabolic model of Escherichia coli 2785200, version 2.01: 9 reactions and 9 genes.

1. 1-Phosphatidyl-1D-Myo-Inositol-3, 4-Bisphosphate 4-Phosphohydrolase, EC 3.1.3.66
   H2O + 1-phosphatidyl-1D-myo-inositol 3,4-bisphosphate(5-) => 1-phosphatidyl-1D-myo-inositol 3-phosphate(3-) + phosphate  (cytosol)
   Genes: EC2785200_RS24555

2. Inositol-1, 4, 5-Trisphosphate 3-Kinase
   ATP + 1D-myo-inositol 1,4,5-trisphosphate(6-) => ADP + H+ + 1D-myo-inositol 1,3,4,5-tetrakisphosphate(8-)  (cytosol)
   Genes: WP_000570539.1 or EC2785200_RS06995

3. Myo-Inositol 1-Phosphatase, EC 3.1.3.25
   H2O + 1D-myo-inositol 1-phosphate(2-) => myo-inositol + phosphate  (cytosol)
   Genes: EC2785200_RS15615

4. Inositol-3, 4-Bisphosphate 4-Phosphatase, EC 3.1.3.66
   H2O + 1D-myo-Inositol 3,4-bisphosphate => 1D-myo-inositol 3-phosphate(2-) + phosphate  (cytosol)
   Genes: EC2785200_RS24555

5. Myo-Inositol 3-Phosphatase, EC 3.1.3.25
   H2O + 1D-myo-inositol 3-phosphate(2-) => myo-inositol + phosphate  (cytosol)
   Genes: EC2785200_RS15615

6. Myo-Inositol 4-Phosphatase, EC 3.1.3.25
   H2O + 1D-myo-inositol 4-phosphate(2-) => myo-inositol + phosphate  (cytosol)
   Genes: EC2785200_RS15615

7. myo-Inositol-hexakisphosphate 6-phosphohydrolase
   H2O + myo-inositol hexakisphosphate(12-) <=> myo-inositol 1,3,4,5,6-pentakisphosphate(10-) + phosphate  (cytosol)
   Genes: EC2785200_RS25770 or WP_001132955.1

8. Phosphatidylinositol-3,4,5-trisphosphate 3-phosphohydrolase
   H2O + 1-phosphatidyl-1D-myo-inositol 3,4,5-trisphosphate(7-) <=> phosphatidylinositol 4,5-bisphosphate + phosphate  (cytosol)
   Genes: WP_000491499.1

9. ATP:1-phosphatidyl-1D-myo-inositol-4-phosphate 5-phosphotransferase
   ATP + 1-phosphatidyl-1D-myo-inositol 4-phosphate(3-) <=> ADP + H+ + phosphatidylinositol 4,5-bisphosphate  (cytosol)
   Genes: WP_000193393.1 or WP_000818618.1

Genes: EC2785200_RS24555, WP_000570539.1, EC2785200_RS06995, EC2785200_RS15615, EC2785200_RS25770, WP_001132955.1, WP_000491499.1, WP_000193393.1, WP_000818618.1

Subsystem: Inositol phosphate metabolism